AGORA2 Alistipes indistinctus ERR2221377: Inositol phosphate metabolism
Organism: Alistipes indistinctus ERR2221377
4 reactions and 5 genes.

1. Myo-Inositol 1-Phosphatase (MI1PP), EC 3.1.3.25
   H2O + 1D-myo-inositol 1-phosphate(2-) → myo-inositol + phosphate  (cytosol)
   Genes: ERR2221377.contigs.RAST.CDS.1782

2. inositol 2 dehydrogenase (INS2D), EC 1.1.1.18
   myo-inositol + NAD+ → 2-Inosose + H+ + NADH  (cytosol)
   Genes: ERR2221377.contigs.RAST.CDS.1514 or ERR2221377.contigs.RAST.CDS.1354 or ERR2221377.contigs.RAST.CDS.550 or ERR2221377.contigs.RAST.CDS.2416

3. Myo-Inositol 3-Phosphatase (MI3PP), EC 3.1.3.25
   H2O + 1D-myo-inositol 3-phosphate(2-) → myo-inositol + phosphate  (cytosol)
   Genes: ERR2221377.contigs.RAST.CDS.1782

4. Myo-Inositol 4-Phosphatase (MI4PP), EC 3.1.3.25
   H2O + 1D-myo-inositol 4-phosphate(2-) → myo-inositol + phosphate  (cytosol)
   Genes: ERR2221377.contigs.RAST.CDS.1782

Genes: ERR2221377.contigs.RAST.CDS.1514, ERR2221377.contigs.RAST.CDS.1354, ERR2221377.contigs.RAST.CDS.550, ERR2221377.contigs.RAST.CDS.2416, ERR2221377.contigs.RAST.CDS.1782